Glutathione metabolism in Escherichia coli O157 H7 str EC4115
Subsystem of AGORA2 Escherichia coli O157 H7 str EC4115, a genome-scale metabolic model of Escherichia coli O157 H7 str EC4115, version 2.01. It holds 8 reactions and 14 genes.

reaction | equation | compartment | EC | gene rule | PMID
5GLUP5T1: (5-Glutamyl)-peptide:amino-acid 5-glutamyltransferase | L-3-Cyanoalanine + L-glutamate + proton ⇌ gamma-Glutamyl-beta-cyanoalanine + Water | cytosol | 2.3.2.2 | ECH74115_RS23675 | -
5GLUP5T2: (5-Glutamyl)-peptide:amino-acid 5-glutamyltransferase | L-3-Cyanoalanine + L-glutamate + 2 proton → gamma-Glutamyl-3-aminopropiononitrile + Carbon dioxide + Water | cytosol | 2.3.2.2 | ECH74115_RS23675 | -
AMPTASECG: Alanyl Aminopeptidase (Cys-Gly) | L-cysteinylglycine + Water → L-cysteine + Glycine | cytosol | 3.4.11.1, 3.4.11.2, 3.4.11.23, 3.4.13.-, 3.4.13.18 | ECH74115_RS01415 or ECH74115_RS28650 or ECH74115_RS18190 or ECH74115_RS05870 or ECH74115_RS01930 or (ECH74115_RS05300 or ECH74115_RS05305) or ECH74115_RS18865 or (ECH74115_RS05300 or ECH74115_RS05305 or ECH74115_RS28945) | -
GLUCYS: Gamma-Glutamylcysteine Synthetase | ATP + L-cysteine + L-glutamate → ADP + gamma-L-Glutamyl-L-cysteine + proton + hydrogenphosphate | cytosol | 6.3.2.2 | ECH74115_RS19715 | -
GTHS: Glutathione Synthetase | ATP + gamma-L-Glutamyl-L-cysteine + Glycine → ADP + Reduced glutathione + proton + hydrogenphosphate | cytosol | 6.3.2.3 | ECH74115_RS21185 | -
GTHP: Glutathione Peroxidase | 2 Reduced glutathione + Hydrogen peroxide → Oxidized glutathione + 2 Water | cytosol | 1.11.1.9 | ECH74115_RS12395 | -
GTHRD: glutathione disulfide reductase | 2 Reduced glutathione + Nicotinamide adenine dinucleotide phosphate ⇌ Oxidized glutathione + proton + Nicotinamide adenine dinucleotide phosphate - reduced | cytosol | 1.8.1.7 | ECH74115_RS24085 | -
GGTA: Gamma-glutamyltransferase | L-cysteinylglycine + L-glutamate → Reduced glutathione + Water | cytosol | 2.3.2.2 | ECH74115_RS23675 | -